A KEGG organism pathway
Organism: Mycobacterium tuberculosis EAI5 (Prokaryotes > Bacteria > Actinomycetota > Mycobacterium)
Derived from the reference map by orthology, which does not show that the pathway is active here.

## Reactions
  N-Acylsphingosine => Sphingosine. N-Acylsphingosine + H2O <=> Fatty acid + Sphingosine (R01494, EC 3.5.1.23). Catalysed by neutral ceramidase: M943_03480.
  Dihydroceramide => Sphinganine. Dihydroceramide + H2O <=> Fatty acid + Sphinganine (R06518, EC 3.5.1.23). Catalysed by neutral ceramidase: M943_03480.
  Phytoceramide => Phytosphingosine. Phytoceramide + H2O <=> Fatty acid + Phytosphingosine (R06528, EC 3.5.1.23). Catalysed by neutral ceramidase: M943_03480.

This pathway is Sphingolipid metabolism - Mycobacterium tuberculosis EAI5.
KEGG pathway mtx00600
Class: Metabolism > Lipid metabolism
